iTH366_modified_tewari (Nexia23/Plasmodium_abs_FBA): AminoAcids PheTyrMetabolism
Organism: an organism or community that the file does not name
7 reactions and 9 genes.

1. phenylalanine(histidine) transaminase, EC 2.6.1.1, 2.6.1.5, 2.6.1.57
   2-Oxoglutarate + L-Phenylalanine ⇌ L-Glutamate + Phenylpyruvate  (cyto)
   Genes: PFB0200c

2. tyrosine transaminase, EC 2.6.1.1, 2.6.1.5, 2.6.1.57
   2-Oxoglutarate + L-Tyrosine ⇌ 3-4-Hydroxyphenyl-pyruvate + L-Glutamate  (cyto)
   Genes: PFB0200c

3. aspartate transaminase, EC 2.6.1.1
   2-Oxoglutarate + L-Aspartate ⇌ L-Glutamate + Oxaloacetate  (cyto)
   Genes: PFB0200c

4. Phenylalanine-tRNA ligase, EC 6.1.1.20
   ATP + L-Phenylalanine + tRNA-Phe → AMP + L-Phenylalanyl-tRNA-Phe + Diphosphate  (cyto)
   Genes: (PF11_0051) or (PFA0480w) or (PFF0180w) or (PFL1540c)

5. Tryptophan-tRNA ligase, EC 6.1.1.2
   ATP + tRNA-Trp + L-Tryptophan → AMP + Diphosphate + L-Tryptophanyl-tRNA-Trp  (cyto)
   Genes: (PF13_0205) or (PFL2485c)

6. Tyrosine-tRNA ligase, EC 6.1.1.1
   ATP + tRNA-Tyr + L-Tyrosine → AMP + Diphosphate + L-Tyrosyl-tRNA-Tyr  (cyto)
   Genes: (MAL8P1_125) or (PF11_0181)

7. aspartate transaminase
   2-Oxoglutarate + L-Aspartate ⇌ L-Glutamate + Oxaloacetate  (mito)
   Genes: PFB0200c